Synthesis and degradation of ketone bodies in Rhodanobacter denitrificans
Subsystem of KBase model GCF_000230695.2, a genome-scale metabolic model of Rhodanobacter denitrificans. It holds 3 reactions and 3 genes.
The model file names no subsystems; reactions are grouped by the subsystem or pathway that their identifiers have in BiGG, VMH, KEGG or MetaCyc, so a group may be only a fragment of its pathway.

1. (R)-3-Hydroxybutanoate:NAD+ oxidoreductase (rxn00992_c0), EC 1.1.1.30
   NAD + (R)-3-Hydroxybutanoate <=> NADH + H+ + Acetoacetate  (cytosol)
   Genes: R2APBS1_RS18755

2. succinyl-CoA:acetoacetate CoA-transferase (rxn00290_c0), EC 2.8.3.5
   Succinyl-CoA + Acetoacetate <=> Succinate + Acetoacetyl-CoA  (cytosol)
   Genes: R2APBS1_RS04310

3. (S)-3-hydroxy-3-methylglutaryl-CoA acetoacetate-lyase (acetyl-CoA-forming) (rxn00991_c0), EC 4.1.3.4
   HMG-CoA <=> Acetyl-CoA + Acetoacetate  (cytosol)
   Genes: R2APBS1_RS06025

Genes: R2APBS1_RS04310, R2APBS1_RS18755, R2APBS1_RS06025